biotin biosynthesis from 8-amino-7-oxononanoate I in an organism or community that the file does not name
Subsystem of GCA_000018045.1 (dienerlab/2026_strain_course), a genome-scale metabolic model of an organism or community that the file does not name. It holds 3 reactions and 4 genes.

1. S-Adenosyl-L-methionine:8-amino-7-oxononanoate aminotransferase, EC 2.6.1.62
   S-Adenosyl-L-methionine + 8-Amino-7-oxononanoate <-> 7-8-Diaminononanoate + S-Adenosyl-4-methylthio-2-oxobutanoate  (cytosol)
   Genes: CP000822_1_1948

2. 7,8-Diaminononanoate:carbon-dioxide cyclo-ligase, EC 6.3.3.3
   CO2 + ATP + 7-8-Diaminononanoate -> Phosphate + 3 H+ + ADP + Dethiobiotin  (cytosol)
   Genes: CP000822_1_1330 or CP000822_1_1944

3. Dethiobiotin:sulfur sulfurtransferase, EC 2.8.1.6
   2 S-Adenosyl-L-methionine + Dethiobiotin + 2 Reducedferredoxin + S -> 2 L-Methionine + BIOT + 2 5'-Deoxyadenosine + 2 Oxidizedferredoxin  (cytosol)
   Genes: CP000822_1_1947

Genes: CP000822_1_1330, CP000822_1_1944, CP000822_1_1948, CP000822_1_1947